Path2Models BMID000000141796: Cysteine and methionine metabolism
Organism: Desulfococcus oleovorans (strain DSM 6200 / Hxd3)
32 reactions and 31 genes.
The model assigns no subsystems; reactions are grouped by the KEGG pathway of their KEGG reaction, so a group may be only a fragment of its pathway. Arrows are two-way because the pipeline did not curate directions.

reaction | equation | compartment | EC | gene rule | PMID
MNXR861_i: ATP:L-aspartate 4-phosphotransferase | ATP + L-aspartate(1-) <=> 4-phosphonato-L-aspartic acid(2-) + ADP | intracellular | 2.7.2.4 | Dole_0773 or Dole_0959 or MetaCyc_GHF3_980_MONOMER or MetaCyc_GHF3_794_MONOMER | -
MNXR832_i: L-Aspartate-4-semialdehyde:NADP+ oxidoreductase (phosphorylating) | H(+) + 4-phosphonato-L-aspartic acid(2-) + NADPH <=> L-aspartate 4-semialdehyde + NADP(+) + phosphate | intracellular | 1.2.1.11 | Dole_2220 or MetaCyc_GHF3_2253_MONOMER | -
MNXR3044_i: L-Homoserine:NAD+ oxidoreductase | H(+) + NADH(2-) + L-aspartate 4-semialdehyde <=> L-homoserine zwitterion + NAD(+) | intracellular | 1.1.1.3 | Dole_0291 | -
MNXR3045_i: L-homoserine:NADP+ oxidoreductase | H(+) + L-aspartate 4-semialdehyde + NADPH <=> L-homoserine zwitterion + NADP(+) | intracellular | 1.1.1.3 | Dole_0291 or MetaCyc_GHF3_1228_MONOMER or MetaCyc_GHF3_296_MONOMER | -
MNXR3046_i: Acetyl-CoA:L-homoserine O-acetyltransferase | CoA + O-acetyl-L-homoserine zwitterion <=> acetyl-CoA(4-) + L-homoserine zwitterion | intracellular | 2.3.1.31 | Dole_0752 or MetaCyc_GHF3_773_MONOMER | -
MNXR4808_i: acetyl-CoA:L-serine O-acetyltransferase | CoA + O-acetyl-L-serine zwitterion <=> acetyl-CoA(4-) + L-serine | intracellular | 2.3.1.30 | - | -
MNXR1363_i: L-serine hydro-lyase (adding homocysteine; L-cystathionine-forming) | H2O + L-cystathionine dizwitterion <=> homocysteine zwitterion + L-serine | intracellular | 4.2.1.22 | MetaCyc_GHF3_1186_MONOMER | -
MNXR3495_i: 5-Methyltetrahydrofolate:L-homocysteine S-methyltransferase | L-methionine zwitterion + (6S)-5,6,7,8-tetrahydrofolate <=> homocysteine zwitterion + 5-methyltetrahydrofolate(2-) | intracellular | 2.1.1.13, 2.1.1.14 | Dole_2853 or Dole_2958 | -
MNXR578_i: S-Adenosyl-L-homocysteine hydrolase | S-adenosyl-L-homocysteine + H2O <=> homocysteine zwitterion + adenosine | intracellular | 3.3.1.1 | Dole_0357 or MetaCyc_GHF3_362_MONOMER | -
MNXR32404_i: O4-succinyl-L-homoserine:hydrogen sulfide S-(3-amino-3-carboxypropyl)transferase | O-succinyl-L-homoserinate(1-) + hydrogen sulfide <=> homocysteine zwitterion + succinate(2-) | intracellular | 2.5.1.-, 2.5.1.48, 4.2.99.9 | Dole_1401 | -
MNXR14935_i: O-acetyl-L-homoserine acetate-lyase (L-homocysteine forming) | H(+) + thioredoxin + trioxidosulfanidosulfate(1-) + O-acetyl-L-homoserine zwitterion <=> homocysteine zwitterion + thioredoxin disulfide + acetate + HSO(3)(-) | intracellular | 2.5.1.49 | Dole_1401 or Dole_0753 | -
MNXR3488_i: O-Acetyl-L-homoserine succinate-lyase (adding cysteine) | H(+) + acetate + L-cystathionine dizwitterion <=> L-cysteine zwitterion + O-acetyl-L-homoserine zwitterion | intracellular | 2.5.1.48, 2.5.1.49, 4.2.99.9 | Dole_1401 | -
MNXR30666_i: O-acetyl-L-homoserine:hydrogen sulfide S-(3-amino-3-carboxypropyl)transferase | O-acetyl-L-homoserine zwitterion + hydrogen sulfide <=> homocysteine zwitterion + acetate | intracellular | 2.5.1.49, 4.2.99.10, 4.2.99.8 | Dole_0753 or Dole_1401 or MetaCyc_GHF3_774_MONOMER | -
MNXR1354_i: O3-Acetyl-L-serine acetate-lyase (adding hydrogen sulfide) | H(+) + S-sulfo-L-cysteine + acetate <=> trioxidosulfanidosulfate(1-) + O-acetyl-L-serine zwitterion | intracellular | 2.5.1.47, 2.5.1.48 | MetaCyc_GHF3_1186_MONOMER | -
MNXR30965_i: O3-acetyl-L-serine:hydrogen-sulfide 2-amino-2-carboxyethyltransferase | acetate + L-cysteine zwitterion <=> O-acetyl-L-serine zwitterion + hydrogen sulfide | intracellular | 2.5.1.47, 2.5.1.49, 2.5.1.65, 4.2.99.8 | MetaCyc_GHF3_1186_MONOMER | -
MNXR2929_i: S-Adenosyl-L-methionine:L-homocysteine S-methyltransferase | H(+) + S-adenosyl-L-homocysteine + L-methionine zwitterion <=> homocysteine zwitterion + S-adenosyl-L-methionine | intracellular | 2.1.1.-, 2.1.1.10 | Dole_2853 or Dole_2958 | -
MNXR3487_i: ATP:L-methionine S-adenosyltransferase | H2O + ATP + L-methionine zwitterion <=> diphosphate(3-) + S-adenosyl-L-methionine + phosphate | intracellular | 2.5.1.6 | Dole_2850 or MetaCyc_GHF3_2894_MONOMER | -
MNXR484_i: S-adenosyl-L-methionine carboxy-lyase [(5-deoxy-5-adenosyl)(3-aminopropyl)methylsulfonium-forming] | H(+) + S-adenosyl-L-methionine <=> CO(2) + S-adenosylmethioninaminium | intracellular | 4.1.1.50 | - | -
MNXR4892_i: S-adenosylmethioninamine:putrescine 3-aminopropyltransferase | H(+) + spermidine(3+) + 5'-S-methyl-5'-thioadenosine <=> putrescine + S-adenosylmethioninaminium | intracellular | 2.5.1.16 | Dole_2430 | -
MNXR4895_i: S-adenosylmethioninamine:spermidine 3-aminopropyltransferase | H(+) + 5'-S-methyl-5'-thioadenosine + spermine(4+) <=> spermidine(3+) + S-adenosylmethioninaminium | intracellular | 2.5.1.16, 2.5.1.22 | Dole_2430 or MetaCyc_GHF3_2465_MONOMER | -
MNXR949_i: Trimethylaminoacetate:L-homosysteine S-methyltransferase | homocysteine zwitterion + betaine <=> N,N-dimethylglycine zwitterion + L-methionine zwitterion | intracellular | 2.1.1.5 | Dole_2853 or Dole_2958 | -
MNXR7613_i: 5-Methyltetrahydropteroyltri-L-glutamate:L-homocysteine S-methyltransferase | homocysteine zwitterion + 5-methyltetrahydropteroyltri-L-glutamate(4-) <=> tetrahydropteroyltri-L-glutamate(4-) + L-methionine zwitterion | intracellular | 2.1.1.14 | Dole_2853 or Dole_2958 | -
MNXR1361_i: L-cystathionine L-homocysteine-lyase (deaminating; pyruvate-forming) | H2O + L-cystathionine dizwitterion <=> homocysteine zwitterion + NH4(+) + pyruvate | intracellular | 4.4.1.8 | MetaCyc_GHF3_1422_MONOMER | -
MNXR4845_i: O-Succinyl-L-homoserine succinate-lyase (deaminating; 2-oxobutanoate-forming) | H(+) + H2O + O-succinyl-L-homoserinate(1-) <=> 2 H(+) + NH4(+) + 2-oxobutanoate + succinate(2-) | intracellular | 2.5.1.48, 4.2.99.9 | Dole_1401 or MetaCyc_GHF3_1422_MONOMER | -
MNXR1358_i: L-cystathionine cysteine-lyase (deaminating; 2-oxobutanoate-forming) | H2O + L-cystathionine dizwitterion <=> NH4(+) + 2-oxobutanoate + L-cysteine zwitterion | intracellular | 4.4.1.1 | MetaCyc_GHF3_1186_MONOMER | -
MNXR1357_i: L-cysteine:2-oxoglutarate aminotransferase | 2-oxoglutarate + L-cysteine zwitterion <=> 3-mercaptopyruvate + glutamate(1-) | intracellular | 2.6.1.1 | Dole_0081 | -
MNXR30967_i: L-Cysteine:2-oxoglutarate aminotransferase | 2-oxoglutarate + L-cysteine zwitterion <=> 3-mercaptopyruvate + L-glutamate | intracellular | 2.6.1.1, 2.6.1.3 | Dole_0081 | -
MNXR31786_i: L-cysteate:2-oxoglutarate aminotransferase | 2-oxoglutarate + L-cysteate(1-) <=> 3-sulfonatopyruvate(2-) + L-glutamate | intracellular | 2.6.1.1 | Dole_0081 or MetaCyc_GHF3_82_MONOMER or MetaCyc_GHF3_1607_MONOMER | -
MNXR54915_i: 3-sulfino-L-alanine:2-oxoglutarate aminotransferase | 2-oxoglutarate + 3-sulfino-L-alanine <=> 3-sulfinyl-pyruvate + L-glutamate | intracellular | 2.6.1.-, 2.6.1.1 | Dole_0081 | -
MNXR4843_i: O-Succinyl-L-homoserine succinate-lyase (adding cysteine) | H(+) + succinate(2-) + L-cystathionine dizwitterion <=> L-cysteine zwitterion + O-succinyl-L-homoserinate(1-) | intracellular | 2.5.1.48, 4.2.99.9 | Dole_1401 or MetaCyc_GHF3_1422_MONOMER | -
MNXR3650_i: 5-Methylthio-5-deoxy-D-ribose-1-phosphate ketol-isomerase | S-methyl-5-thio-alpha-D-ribose 1-phosphate(2-) <=> S-methyl-5-thio-D-ribulose 1-phosphate(2-) | intracellular | 5.3.1.23 | Dole_1306 or MetaCyc_GHF3_1327_MONOMER | -
MNXR3639_i: S-methyl-5'-thioadenosine:phosphate S-methyl-5-thio-alpha-D-ribosyl-transferase | adenine + S-methyl-5-thio-alpha-D-ribose 1-phosphate(2-) <=> 5'-S-methyl-5'-thioadenosine + phosphate | intracellular | 2.4.2.28 | Dole_2618 or MetaCyc_GHF3_2655_MONOMER | -